Methane metabolism in Mycobacteroides franklinii
Subsystem of 948102.3 (emmamglass/ProbioticsAndWomensHealth), a genome-scale metabolic model of Mycobacteroides franklinii. It holds 17 reactions and 32 genes.
The model file names no subsystems; reactions are grouped by the subsystem or pathway that their identifiers have in BiGG, VMH, KEGG or MetaCyc, so a group may be only a fragment of its pathway.
Gene identifiers with a prefix, such as nsd:BST91_05265, appear to be sequence matches in KEGG and can belong to other species.

1. Coenzyme B:coenzyme M:methanophenazine oxidoreductase, EC 1.8.98.1
   CoM-S-S-CoB + Dihydromethanophenazine <-> HTP + Methanophenazine + CoM  (cytosol)
   Genes: nsd:BST91_05265

2. 4-hydroxyphenylpyruvate:5-amino-6-(D-ribitylamino)uracil 4-hydroxybenzyltransferase, EC 2.5.1.77
   H2O + 2 S-Adenosyl-L-methionine + p-hydroxyphenylpyruvate + 4--1-D-Ribitylamino-5-aminouracil -> 2 5'-Deoxyadenosine + NH3 + 2 L-Methionine + 3 H+ + Oxalate + 7,8-didemethyl-8-hydroxy-5-deazariboflavin  (cytosol)
   Genes: mab:MAB_1319

3. (2S)-Lactyl-2-Diphospho-5'-Guanosine:7,8-Didemethyl-8-Hydroxy-5-Deazariboflavin Lactylphosphotransferase, EC 2.7.8.28
   7,8-didemethyl-8-hydroxy-5-deazariboflavin + lactyl-(2)-diphospho-(5')-guanosine -> 10-[(2S,3S,4R)-5-{[(1S)-1-carboxylatoethyl phosphonato]oxy}-2,3,4-trihydroxypentyl]-8-hydroxy- 2,4-dioxo-2H,3H,4H,10H-pyrimido[4,5-b]quinolin-3-ide + H+ + GMP  (cytosol)
   Genes: mab:MAB_3607

4. L-glutamate:coenzyme F420-0 ligase (GDP-forming), EC 6.3.2.31
   L-Glutamate + GTP + 10-[(2S,3S,4R)-5-{[(1S)-1-carboxylatoethyl phosphonato]oxy}-2,3,4-trihydroxypentyl]-8-hydroxy- 2,4-dioxo-2H,3H,4H,10H-pyrimido[4,5-b]quinolin-3-ide -> Coenzyme F420-1 + Phosphate + GDP + H+  (cytosol)
   Genes: rrd:RradSPS_0882 or mab:MAB_3608

5. L-glutamate:coenzyme F420-1 ligase (GDP-forming), EC 6.3.2.34
   Coenzyme F420-1 + L-Glutamate + GTP -> Phosphate + GDP + H+ + Coenzyme F420  (cytosol)
   Genes: rrd:RradSPS_0882 or mab:MAB_3608

6. 5,10-Methylenetetrahydromethanopterin:coenzyme-F420 oxidoreductase, EC 1.5.98.2, 1.5.99.11
   Reduced coenzyme F420 + 5,10-Methylenetetrahydromethanopterin <-> Coenzyme F420 + 5-Methyl-H4MPT + H+  (cytosol)
   Genes: halm:FCF25_00710 or salr:FQU85_08510 or cet:B8281_01045 or myv:G155_01495 or gru:GCWB2_11310 or harc:HARCEL1_05640 or actw:F7P10_37955 or psee:FRP1_24510 or ast:Asulf_02156 or tcu:Tcur_0507 or mjh:JH146_0139 or sti:Sthe_2316 or hxa:Halxa_3407 or mdx:BTO20_23080

7. Methylamine:L-glutamate N-methyltransferase, EC 2.1.1.21
   L-Glutamate + Methanamine <-> N-Methyl-L-glutamate + NH3  (cytosol)
   Genes: ntr:B0W44_11090 or tgr:Tgr7_0489

8. GTP:2-phospho-L-lactate guanylyltransferase, EC 2.7.7.68
   (2S)-2-(phosphonatooxy)propanoate + GTP <-> PPi + lactyl-(2)-diphospho-(5')-guanosine  (cytosol)
   Genes: mabb:MASS_3234

9. 5,10-methylenetetrahydromethanopterin:glycine hydroxymethyltransferase, EC 2.1.2.-, 2.1.2.1
   H4MPT + L-Serine <-> H2O + Glycine + 5,10-Methylenetetrahydromethanopterin  (cytosol)
   Genes: mche:BB28_06115

10. Fructose-Bisphosphate Aldolase, Putative, EC 4.1.2.13
   Glycerone-phosphate + Glyceraldehyde3-phosphate <-> D-fructose-1,6-bisphosphate  (cytosol)
   Genes: miz:BAB75_24405

11. Phosphofructokinase, EC 2.7.1.11
   ATP + D-fructose-6-phosphate <-> D-fructose-1,6-bisphosphate + ADP + H+  (cytosol)
   Genes: mste:MSTE_03303

12. Fructose-1,6-Bisphosphatase, Putative / D-Fructose-1,6-Bisphosphate 1-Phosphohydrolase, Putative / Fbpase, Putative, EC 3.1.3.11
   H2O + D-fructose-1,6-bisphosphate <-> Phosphate + D-fructose-6-phosphate  (cytosol)
   Genes: mste:MSTE_01213

13. rxn07849, EC 1.2.99.5
   Formylmethanofuran + H2O <-> Methanofuran + Formate  (cytosol)
   Genes: mhi:Mhar_0798

14. S-FORMYLGLUTATHIONE-HYDROLASE-RXN, EC 3.1.2.12
   S-Formylglutathione + H2O <-> GSH + Formate + H+  (cytosol)
   Genes: pfla:Pflav_041050

15. S-(Hydroxymethyl)Glutathione Synthase, EC 4.4.1.22
   GSH + Formaldehyde <-> S-(Hydroxymethyl)glutathione  (cytosol)
   Genes: mamo:A6B35_25035

16. RXN-2962, EC 1.-.-.-, 1.1.1.284
   S-(Hydroxymethyl)glutathione + NAD <-> NADH + H+ + S-Formylglutathione  (cytosol)
   Genes: miz:BAB75_25760 or toy:FO059_07865

17. Formate dehydrogenase (NADP+), EC 1.17.1.10, 1.2.1.43
   NADP + Formate -> NADPH + CO2  (cytosol)
   Genes: adg:Adeg_0156